A KEGG organism pathway
Organism: Oryx dammah (scimitar-horned oryx) (Eukaryotes > Animals > Mammals > Artiodactyla)
Projected from a reference pathway through KEGG orthologs, so not all of it need apply to this organism.

Reaction sequence 1
1. beta-D-Glucose 6-phosphate <=> D-Glucono-1,5-lactone 6-phosphate. beta-D-Glucose 6-phosphate + NADP+ <=> D-Glucono-1,5-lactone 6-phosphate + NADPH + H+ (R02736, EC 1.1.1.363, 1.1.1.49). Catalysed by glucose-6-phosphate 1-dehydrogenase: G6PD (120881811). Alternatively: beta-D-Glucose 6-phosphate + NAD+ <=> D-Glucono-1,5-lactone 6-phosphate + NADH + H+ (R10907, EC 1.1.1.363). Catalysed by glucose-6-phosphate 1-dehydrogenase: G6PD.
2. D-Glucono-1,5-lactone 6-phosphate <=> 6-Phospho-D-gluconate. D-Glucono-1,5-lactone 6-phosphate + H2O <=> 6-Phospho-D-gluconate (R02035, EC 3.1.1.31). Catalysed by 6-phosphogluconolactonase: PGLS (120864236).
3. 6-Phospho-D-gluconate <=> D-Ribulose 5-phosphate. 6-Phospho-D-gluconate + NADP+ <=> D-Ribulose 5-phosphate + CO2 + NADPH + H+ (R01528, EC 1.1.1.44). Catalysed by 6-phosphogluconate dehydrogenase: PGD (120880197). Alternatively: 6-Phospho-D-gluconate + NAD+ <=> D-Ribulose 5-phosphate + CO2 + NADH + H+ (R10221, EC 1.1.1.343). Catalysed by 6-phosphogluconate dehydrogenase: PGD.
4. D-Ribulose 5-phosphate <=> D-Xylulose 5-phosphate (R01529, EC 5.1.3.1). Catalysed by ribulose-phosphate 3-epimerase: RPE (120854540).
5. From the product of step 3: D-Ribulose 5-phosphate <=> D-Ribose 5-phosphate. D-Ribose 5-phosphate <=> D-Ribulose 5-phosphate (R01056, EC 5.3.1.6). Catalysed by ribose 5-phosphate isomerase A: RPIA (120851472).
6. D-Ribose 5-phosphate + D-Xylulose 5-phosphate <=> Sedoheptulose 7-phosphate + D-Glyceraldehyde 3-phosphate. Sedoheptulose 7-phosphate + D-Glyceraldehyde 3-phosphate <=> D-Ribose 5-phosphate + D-Xylulose 5-phosphate (R01641, EC 2.2.1.1). Catalysed by transketolase: 120861656, 120862263, TKT (120868388), TKTL1 (120881810).
7. Sedoheptulose 7-phosphate + D-Glyceraldehyde 3-phosphate <=> D-Erythrose 4-phosphate + D-Fructose 6-phosphate (R08575, EC 2.2.1.2). Catalysed by transaldolase: TALDO1 (120874212).
8. D-Erythrose 4-phosphate + D-Xylulose 5-phosphate <=> D-Fructose 6-phosphate + D-Glyceraldehyde 3-phosphate. D-Fructose 6-phosphate + D-Glyceraldehyde 3-phosphate <=> D-Erythrose 4-phosphate + D-Xylulose 5-phosphate (R01067, EC 2.2.1.1). Catalysed by transketolase: 120861656, 120862263, TKT, TKTL1.
9. D-Fructose 6-phosphate <=> alpha-D-Glucose 6-phosphate. alpha-D-Glucose 6-phosphate <=> D-Fructose 6-phosphate (R13199, EC 5.3.1.9). Catalysed by glucose-6-phosphate isomerase: GPI (120872631).
10. alpha-D-Glucose 6-phosphate <=> beta-D-Glucose 6-phosphate (R02739, EC 5.3.1.9). Catalysed by glucose-6-phosphate isomerase: GPI.

Reaction sequence 2 (genes listed for only part of it)
1. CO2 + D-Ribulose 1,5-bisphosphate <=> 3-Phospho-D-glycerate. Reaction R00024. No gene is listed for this step.
2. 3-Phospho-D-glycerate <=> 3-Phospho-D-glyceroyl phosphate. ATP + 3-Phospho-D-glycerate <=> ADP + 3-Phospho-D-glyceroyl phosphate (R01512, EC 2.7.2.3). Catalysed by phosphoglycerate kinase: PGK2 (120870029), 120879694, PGK1 (120881935).
3. 3-Phospho-D-glyceroyl phosphate <=> D-Glyceraldehyde 3-phosphate. D-Glyceraldehyde 3-phosphate + Orthophosphate + NAD+ <=> 3-Phospho-D-glyceroyl phosphate + NADH + H+ (R01061, EC 1.2.1.12). Catalysed by glyceraldehyde 3-phosphate dehydrogenase (phosphorylating): GAPDH (120858719), 120861532.
4. D-Glyceraldehyde 3-phosphate <=> Glycerone phosphate (R01015, EC 5.3.1.1). Catalysed by triosephosphate isomerase (TIM): TPI1 (120858740).
5. D-Glyceraldehyde 3-phosphate + Glycerone phosphate <=> D-Fructose 1,6-bisphosphate. D-Fructose 1,6-bisphosphate <=> Glycerone phosphate + D-Glyceraldehyde 3-phosphate (R01068, EC 4.1.2.13). Catalysed by fructose-bisphosphate aldolase, class I: ALDOB (120863997), ALDOC (120866294), ALDOA (120876953).
6. D-Fructose 1,6-bisphosphate <=> D-Fructose 6-phosphate. D-Fructose 1,6-bisphosphate + H2O <=> D-Fructose 6-phosphate + Orthophosphate (R00762, EC 3.1.3.11). Catalysed by fructose-1,6-bisphosphatase I: FBP2 (120866996), 120867004.
7. D-Fructose 6-phosphate + D-Glyceraldehyde 3-phosphate <=> D-Erythrose 4-phosphate + D-Xylulose 5-phosphate. Reaction R01067 (120861656, 120862263, TKT, TKTL1), as in step 8 of reaction sequence 1.
8. D-Erythrose 4-phosphate + Glycerone phosphate <=> Sedoheptulose 1,7-bisphosphate. Sedoheptulose 1,7-bisphosphate <=> Glycerone phosphate + D-Erythrose 4-phosphate (R01829, EC 4.1.2.13). Catalysed by fructose-bisphosphate aldolase, class I: ALDOB, ALDOC, ALDOA.
9. From the product of step 7: D-Erythrose 4-phosphate + D-Fructose 6-phosphate <=> Sedoheptulose 7-phosphate + D-Glyceraldehyde 3-phosphate. Reaction R08575 (TALDO1), as in step 7 of reaction sequence 1.
10. From the product of step 8: Sedoheptulose 1,7-bisphosphate <=> Sedoheptulose 7-phosphate. Reaction R01845. No gene is listed for this step.
11. Sedoheptulose 7-phosphate + D-Glyceraldehyde 3-phosphate <=> D-Ribose 5-phosphate + D-Xylulose 5-phosphate. Reaction R01641 (120861656, 120862263, TKT, TKTL1), as in step 6 of reaction sequence 1.
12. D-Ribose 5-phosphate <=> D-Ribulose 5-phosphate. Reaction R01056 (RPIA), as in step 5 of reaction sequence 1.
13. From the product of step 11: D-Xylulose 5-phosphate <=> D-Ribulose 5-phosphate. Reaction R01529 (RPE), as in step 4 of reaction sequence 1.
14. D-Ribulose 5-phosphate <=> D-Ribulose 1,5-bisphosphate. Reaction R01523. No gene is listed for this step.

Further reactions
* Acetyl-CoA <=> Malonyl-CoA. ATP + Acetyl-CoA + HCO3- <=> ADP + Orthophosphate + Malonyl-CoA (R00742, EC 6.4.1.2). Catalysed by acetyl-CoA carboxylase / biotin carboxylase 2: ACACB (120871398); acetyl-CoA carboxylase / biotin carboxylase 1: ACACA (120866406).
* 3-Hydroxypropionyl-CoA <=> Propenoyl-CoA. 3-Hydroxypropionyl-CoA <=> Propenoyl-CoA + H2O (R03045, EC 4.2.1.17). Catalysed by enoyl-CoA hydratase: ECHS1 (120873816); enoyl-CoA hydratase / 3-hydroxyacyl-CoA dehydrogenase / 3,2-trans-enoyl-CoA isomerase: EHHADH (120872222); enoyl-CoA hydratase / long-chain 3-hydroxyacyl-CoA dehydrogenase: HADHA (120851587).
* Propanoyl-CoA <=> (S)-Methylmalonyl-CoA. ATP + Propanoyl-CoA + HCO3- <=> ADP + Orthophosphate + (S)-Methylmalonyl-CoA (R01859, EC 6.4.1.3). Catalysed by propionyl-CoA carboxylase alpha subunit: PCCA (120883345); propionyl-CoA carboxylase beta subunit: PCCB (120857566).
* (S)-Methylmalonyl-CoA <=> (R)-Methylmalonyl-CoA. (R)-Methylmalonyl-CoA <=> (S)-Methylmalonyl-CoA (R02765, EC 5.1.99.1). Catalysed by methylmalonyl-CoA/ethylmalonyl-CoA epimerase: MCEE (120875547).
* (R)-Methylmalonyl-CoA <=> Succinyl-CoA (R00833, EC 5.4.99.2). Catalysed by methylmalonyl-CoA mutase: MMUT (120870036).
* Succinate <=> Fumarate. Quinone + Succinate <=> Hydroquinone + Fumarate (R02164, EC 1.3.5.1). Catalysed by succinate dehydrogenase (ubiquinone) flavoprotein subunit: SDHA (120879266); succinate dehydrogenase (ubiquinone) iron-sulfur subunit: SDHB (120854960); succinate dehydrogenase (ubiquinone) cytochrome b560 subunit: SDHC (120855538); succinate dehydrogenase (ubiquinone) membrane anchor subunit: 120854588, 120870161, SDHD (120876244).
* Fumarate <=> (S)-Malate. (S)-Malate <=> Fumarate + H2O (R01082, EC 4.2.1.2). Catalysed by fumarate hydratase, class II: FH (120880294).
* Crotonoyl-CoA <=> (S)-3-Hydroxybutanoyl-CoA. (S)-3-Hydroxybutanoyl-CoA <=> Crotonoyl-CoA + H2O (R03026, EC 4.2.1.17). Catalysed by enoyl-CoA hydratase: ECHS1; enoyl-CoA hydratase / 3-hydroxyacyl-CoA dehydrogenase / 3,2-trans-enoyl-CoA isomerase: EHHADH; enoyl-CoA hydratase / long-chain 3-hydroxyacyl-CoA dehydrogenase: HADHA.
* (S)-3-Hydroxybutanoyl-CoA <=> Acetoacetyl-CoA. (S)-3-Hydroxybutanoyl-CoA + NAD+ <=> Acetoacetyl-CoA + NADH + H+ (R01975, EC 1.1.1.35). Catalysed by 3-hydroxyacyl-CoA dehydrogenase: HADH (120861742), 120862679; enoyl-CoA hydratase / 3-hydroxyacyl-CoA dehydrogenase / 3,2-trans-enoyl-CoA isomerase: EHHADH.
* Acetoacetyl-CoA <=> Acetyl-CoA. 2 Acetyl-CoA <=> CoA + Acetoacetyl-CoA (R00238, EC 2.3.1.9). Catalysed by acetyl-CoA C-acetyltransferase: ACAT2 (120862814), ACAT1 (120876215).
* Pyruvate <=> Oxaloacetate. ATP + Pyruvate + HCO3- <=> ADP + Orthophosphate + Oxaloacetate (R00344, EC 6.4.1.1). Catalysed by pyruvate carboxylase: PC (120874757).
* Oxaloacetate <=> (S)-Malate. (S)-Malate + NAD+ <=> Oxaloacetate + NADH + H+ (R00342, EC 1.1.1.37). Catalysed by malate dehydrogenase: MDH1 (120851335); malate dehydrogenase: MDH2 (120878765).
* 2-Oxoglutarate <=> Isocitrate. Isocitrate + NADP+ <=> 2-Oxoglutarate + CO2 + NADPH + H+ (R00267, EC 1.1.1.42). Catalysed by isocitrate dehydrogenase: IDH1 (120854551), IDH2 (120875603).
* Isocitrate <=> cis-Aconitate. Isocitrate <=> cis-Aconitate + H2O (R01900, EC 4.2.1.3). Catalysed by aconitate hydratase: ACO2 (120857593), ACO1 (120861493).
* cis-Aconitate <=> Citrate. Citrate <=> cis-Aconitate + H2O (R01325, EC 4.2.1.3). Catalysed by aconitate hydratase: ACO2, ACO1.
* Citrate <=> Acetyl-CoA. ATP + Citrate + CoA <=> ADP + Orthophosphate + Acetyl-CoA + Oxaloacetate (R00352, EC 2.3.3.8). Catalysed by ATP citrate (pro-S)-lyase: ACLY (120867066).
* (2S)-Ethylmalonyl-CoA <=> (2R)-Ethylmalonyl-CoA (R09979, EC 5.1.99.1). Catalysed by methylmalonyl-CoA/ethylmalonyl-CoA epimerase: MCEE.
* Oxaloacetate + Acetyl-CoA <=> Citrate. Citrate + CoA <=> Acetyl-CoA + H2O + Oxaloacetate (R00351, EC 2.3.3.1). Catalysed by citrate synthase: CS (120857447).
* Isocitrate <=> Oxalosuccinate. Isocitrate + NADP+ <=> Oxalosuccinate + NADPH + H+ (R01899, EC 1.1.1.42). Catalysed by isocitrate dehydrogenase: IDH1, IDH2.
* Oxalosuccinate <=> 2-Oxoglutarate. Oxalosuccinate <=> 2-Oxoglutarate + CO2 (R00268, EC 1.1.1.42). Catalysed by isocitrate dehydrogenase: IDH1, IDH2.
* 2-Oxoglutarate <=> L-Glutamate. L-Glutamate + NADP+ + H2O <=> 2-Oxoglutarate + Ammonia + NADPH + H+ (R00248, EC 1.4.1.3). Catalysed by glutamate dehydrogenase (NAD(P)+): GLUD1 (120865159).
* Glutaryl-CoA <=> Crotonoyl-CoA. Glutaryl-CoA + Electron-transferring flavoprotein <=> Crotonoyl-CoA + Reduced electron-transferring flavoprotein + CO2 (R02488, EC 1.3.8.6). Catalysed by glutaryl-CoA dehydrogenase: GCDH (120864040).
* L-2-Aminoadipate <=> 2-Oxoadipate. L-2-Aminoadipate + 2-Oxoglutarate <=> 2-Oxoadipate + L-Glutamate (R01939, EC 2.6.1.39). Catalysed by kynurenine/2-aminoadipate aminotransferase: AADAT (120854924).
* Glycine <=> L-Serine. 5,10-Methylenetetrahydrofolate + Glycine + H2O <=> Tetrahydrofolate + L-Serine (R00945, EC 2.1.2.1). Catalysed by glycine hydroxymethyltransferase: SHMT2 (120857482), SHMT1 (120867397).
* L-Serine <=> Hydroxypyruvate. L-Serine + Glyoxylate <=> Hydroxypyruvate + Glycine (R00588, EC 2.6.1.45). Catalysed by alanine-glyoxylate transaminase / serine-glyoxylate transaminase / serine-pyruvate transaminase: AGXT (120856667).
* Hydroxypyruvate <=> D-Glycerate. D-Glycerate + NAD+ <=> Hydroxypyruvate + NADH + H+ (R01388, EC 1.1.1.81). Catalysed by glyoxylate/hydroxypyruvate reductase: GRHPR (120851414).
* D-Glycerate <=> 2-Phospho-D-glycerate. D-Glycerate + ATP <=> 2-Phospho-D-glycerate + ADP (R08572, EC 2.7.1.165). Catalysed by glycerate 2-kinase: GLYCTK (120868354).
* 2-Phospho-D-glycerate <=> Phosphoenolpyruvate. 2-Phospho-D-glycerate <=> Phosphoenolpyruvate + H2O (R00658, EC 4.2.1.11). Catalysed by enolase 1/2/3: 120857526, ENO2 (120858743), 120859211, ENO3 (120866117).
* 5-Carboxy-2-pentenoyl-CoA <=> (3S)-3-Hydroxyadipyl-CoA. 5-Carboxy-2-pentenoyl-CoA + H2O <=> (3S)-3-Hydroxyadipyl-CoA (R06942, EC 4.2.1.17). Catalysed by enoyl-CoA hydratase: ECHS1; enoyl-CoA hydratase / 3-hydroxyacyl-CoA dehydrogenase / 3,2-trans-enoyl-CoA isomerase: EHHADH; enoyl-CoA hydratase / long-chain 3-hydroxyacyl-CoA dehydrogenase: HADHA.
* (3S)-3-Hydroxyadipyl-CoA <=> 3-Oxoadipyl-CoA. (3S)-3-Hydroxyadipyl-CoA + NAD+ <=> 3-Oxoadipyl-CoA + NADH + H+ (R06941, EC 1.1.1.35). Catalysed by 3-hydroxyacyl-CoA dehydrogenase: HADH, 120862679; enoyl-CoA hydratase / 3-hydroxyacyl-CoA dehydrogenase / 3,2-trans-enoyl-CoA isomerase: EHHADH.
* Oxaloacetate <=> L-Aspartate. L-Aspartate + 2-Oxoglutarate <=> Oxaloacetate + L-Glutamate (R00355, EC 2.6.1.1). Catalysed by aspartate aminotransferase, cytoplasmic: GOT1L1 (120865654), GOT1 (120873518); aspartate aminotransferase, mitochondrial: GOT2 (120873110).
* Pyruvate <=> L-Alanine. L-Alanine + 2-Oxoglutarate <=> Pyruvate + L-Glutamate (R00258, EC 2.6.1.2). Catalysed by alanine transaminase: GPT2 (120872917), GPT (120878716).
* Acetate <=> Acetyl-CoA. ATP + Acetate + CoA <=> AMP + Diphosphate + Acetyl-CoA (R00235, EC 6.2.1.1). Catalysed by acetyl-CoA synthetase: ACSS2 (120868682), ACSS1 (120869492).
* Formate + Tetrahydrofolate <=> 10-Formyltetrahydrofolate. Tetrahydrofolate + Formate + ATP <=> ADP + Orthophosphate + 10-Formyltetrahydrofolate (R00943, EC 6.3.4.3). Catalysed by methylenetetrahydrofolate dehydrogenase (NADP+) / methenyltetrahydrofolate cyclohydrolase / formyltetrahydrofolate synthetase: MTHFD1 (120852813).
* 10-Formyltetrahydrofolate <=> 5,10-Methenyltetrahydrofolate. 5,10-Methenyltetrahydrofolate + H2O <=> 10-Formyltetrahydrofolate + H+ (R01655, EC 3.5.4.9). Catalysed by methylenetetrahydrofolate dehydrogenase (NADP+) / methenyltetrahydrofolate cyclohydrolase / formyltetrahydrofolate synthetase: MTHFD1.
* 5,10-Methenyltetrahydrofolate <=> 5,10-Methylenetetrahydrofolate. 5,10-Methylenetetrahydrofolate + NADP+ <=> 5,10-Methenyltetrahydrofolate + NADPH (R01220, EC 1.5.1.5). Catalysed by methylenetetrahydrofolate dehydrogenase (NADP+) / methenyltetrahydrofolate cyclohydrolase / formyltetrahydrofolate synthetase: MTHFD1.
* (2R)-3-Sulfolactate <=> 3-Sulfopyruvate. (2R)-3-Sulfolactate + NAD+ <=> 3-Sulfopyruvate + NADH + H+ (R07136, EC 1.1.1.37). Catalysed by malate dehydrogenase: MDH1; malate dehydrogenase: MDH2.
* 3-Oxopropanoate <=> Acetyl-CoA. 3-Oxopropanoate + CoA + NAD+ <=> Acetyl-CoA + CO2 + NADH + H+ (R00705, EC 1.2.1.18, 1.2.1.27). Catalysed by malonate-semialdehyde dehydrogenase (acetylating) / methylmalonate-semialdehyde dehydrogenase: ALDH6A1 (120852728).
* 3-Oxopropanoate <=> Acetyl-CoA. 3-Oxopropanoate + CoA + NADP+ <=> Acetyl-CoA + CO2 + NADPH + H+ (R00706, EC 1.2.1.18). Catalysed by malonate-semialdehyde dehydrogenase (acetylating) / methylmalonate-semialdehyde dehydrogenase: ALDH6A1.
* Glycerone <=> Glycerone phosphate. ATP + Glycerone <=> ADP + Glycerone phosphate (R01011, EC 2.7.1.29). Catalysed by triose/dihydroxyacetone kinase / FAD-AMP lyase (cyclizing): TKFC (120874529).
* D-Fructose 6-phosphate <=> D-Fructose 1,6-bisphosphate. ATP + D-Fructose 6-phosphate <=> ADP + D-Fructose 1,6-bisphosphate (R00756, EC 2.7.1.11). Catalysed by 6-phosphofructokinase 1: PFKL (120856433), 120858140, 120861312, PFKP (120869458).
* (S)-Malate <=> Pyruvate + CO2. (S)-Malate + NADP+ <=> Pyruvate + CO2 + NADPH + H+ (R00216, EC 1.1.1.40). Catalysed by malate dehydrogenase (oxaloacetate-decarboxylating)(NADP+): ME1 (120862839), ME3 (120874237).
* Sulfate <=> Adenylyl sulfate. ATP + Sulfate <=> Diphosphate + Adenylyl sulfate (R00529, EC 2.7.7.4). Catalysed by 3'-phosphoadenosine 5'-phosphosulfate synthase: PAPSS1 (120861747), PAPSS2 (120873782).
* Adenylyl sulfate <=> 3'-Phosphoadenylyl sulfate. ATP + Adenylyl sulfate <=> ADP + 3'-Phosphoadenylyl sulfate (R00509, EC 2.7.1.25). Catalysed by 3'-phosphoadenosine 5'-phosphosulfate synthase: PAPSS1, PAPSS2.
* Acetaldehyde <=> Acetate. Acetaldehyde + NAD+ + H2O <=> Acetate + NADH + H+ (R00710, EC 1.2.1.3). Catalysed by aldehyde dehydrogenase (NAD+): ALDH1B1 (120852893), ALDH3A2 (120867411), ALDH2 (120871143), ALDH16A1 (120872136); aldehyde dehydrogenase family 9 member A1: ALDH9A1 (120855495); aldehyde dehydrogenase family 7 member A1: ALDH7A1 (120864703).
* Acetaldehyde <=> Acetate. Acetaldehyde + NADP+ + H2O <=> Acetate + NADPH + H+ (R00711, EC 1.2.1.5). Catalysed by aldehyde dehydrogenase (NAD(P)+): ALDH3A1 (120867412), 120874789, ALDH3B1 (120874791).
* Glycolate <=> Glyoxylate. Glycolate + NADP+ <=> Glyoxylate + NADPH + H+ (R00465, EC 1.1.1.79). Catalysed by glyoxylate/hydroxypyruvate reductase: GRHPR.
* Glycolate <=> Glyoxylate. Glycolate + Oxygen <=> Glyoxylate + Hydrogen peroxide (R00475, EC 1.1.3.15). Catalysed by (S)-2-hydroxy-acid oxidase: HAO2 (120856001), HAO1 (120868910).
* Succinate <=> Succinyl-CoA. ITP + Succinate + CoA <=> IDP + Orthophosphate + Succinyl-CoA (R00727, EC 6.2.1.4). Catalysed by succinyl-CoA synthetase alpha subunit: SUCLG1 (120851522); succinyl-CoA synthetase beta subunit: SUCLG2 (120867993), SUCLA2 (120883033).
* Fumarate + Acetoacetate <=> 4-Fumarylacetoacetate. Acetoacetate + Fumarate <=> 4-Fumarylacetoacetate + H2O (R01364, EC 3.7.1.2). Catalysed by fumarylacetoacetase: FAH (120875538).
* Pyruvate <=> Phosphoenolpyruvate. ATP + Pyruvate <=> ADP + Phosphoenolpyruvate (R00200, EC 2.7.1.40). Catalysed by pyruvate kinase: PKM (120853506), 120860842.
* Pyruvate <=> Acetyl-CoA. Pyruvate + CoA + NAD+ <=> Acetyl-CoA + CO2 + NADH + H+ (R00209, EC 1.2.1.104). Catalysed by pyruvate dehydrogenase E1 component subunit alpha: PDHA2 (120861920), PDHA1 (120882523); pyruvate dehydrogenase E1 component subunit beta: PDHB (120867974); dihydrolipoyl dehydrogenase: 120859860, DLD (120878192); pyruvate dehydrogenase E2 component (dihydrolipoyllysine-residue acetyltransferase): DLAT (120876229).
* Succinate semialdehyde <=> Succinate. Succinate semialdehyde + NAD+ + H2O <=> Succinate + NADH + H+ (R00713, EC 1.2.1.24). Catalysed by succinate-semialdehyde dehydrogenase: ALDH5A1 (120870261).
* Oxaloacetate <=> Phosphoenolpyruvate. GTP + Oxaloacetate <=> GDP + Phosphoenolpyruvate + CO2 (R00431, EC 4.1.1.32). Catalysed by phosphoenolpyruvate carboxykinase (GTP): PCK2 (120853458), PCK1 (120869363).
* Oxaloacetate <=> Phosphoenolpyruvate. ITP + Oxaloacetate <=> IDP + Phosphoenolpyruvate + CO2 (R00726, EC 4.1.1.32). Catalysed by phosphoenolpyruvate carboxykinase (GTP): PCK2, PCK1.
* L-Glutamate <=> 2-Oxoglutarate. L-Glutamate + NAD+ + H2O <=> 2-Oxoglutarate + Ammonia + NADH + H+ (R00243, EC 1.4.1.3). Catalysed by glutamate dehydrogenase (NAD(P)+): GLUD1.
* 2-Oxoglutarate <=> Succinyl-CoA. 2-Oxoglutarate + CoA + NAD+ <=> Succinyl-CoA + CO2 + NADH + H+ (R08549, EC 1.2.1.105). Catalysed by 2-oxoglutarate dehydrogenase E1 component: OGDHL (120865502), OGDH (120877491); dihydrolipoyl dehydrogenase: 120859860, DLD; 2-oxoglutarate dehydrogenase E2 component (dihydrolipoamide succinyltransferase): DLST (120852714), 120859861.
* L-Glutamate <=> 4-Aminobutanoate. L-Glutamate <=> 4-Aminobutanoate + CO2 (R00261, EC 4.1.1.15). Catalysed by glutamate decarboxylase: GAD1 (120854913), GAD2 (120869304), 120880876.
* 4-Aminobutanoate <=> Succinate semialdehyde. 4-Aminobutanoate + 2-Oxoglutarate <=> Succinate semialdehyde + L-Glutamate (R01648, EC 2.6.1.19). Catalysed by 4-aminobutyrate aminotransferase / (S)-3-amino-2-methylpropionate transaminase: ABAT (120855550).
* L-Glutamate <=> L-Glutamyl-tRNA(Glu). tRNA(Glu) + L-Glutamate + ATP <=> L-Glutamyl-tRNA(Glu) + Diphosphate + AMP (R05578, EC 6.1.1.17). Catalysed by glutamyl-tRNA synthetase: EARS2 (120876116); bifunctional glutamyl/prolyl-tRNA synthetase: EPRS1 (120880123).
* 5-Aminolevulinate <=> Porphobilinogen. 2 5-Aminolevulinate <=> Porphobilinogen + 2 H2O (R00036, EC 4.2.1.24). Catalysed by porphobilinogen synthase: ALAD (120863427).
* Porphobilinogen <=> Hydroxymethylbilane. 4 Porphobilinogen + H2O <=> Hydroxymethylbilane + 4 Ammonia (R00084, EC 2.5.1.61). Catalysed by hydroxymethylbilane synthase: HMBS (120876358).
* Hydroxymethylbilane <=> Uroporphyrinogen III. Hydroxymethylbilane <=> Uroporphyrinogen III + H2O (R03165, EC 4.2.1.75). Catalysed by uroporphyrinogen-III synthase: UROS (120873632).
* Isocitrate <=> 2-Oxoglutarate. Isocitrate + NAD+ <=> 2-Oxoglutarate + CO2 + NADH + H+ (R00709, EC 1.1.1.41). Catalysed by isocitrate dehydrogenase (NAD+): IDH3B (120868869), IDH3A (120875509), IDH3G (120881827).
* 3-Phospho-D-glycerate <=> 3-Phosphonooxypyruvate. 3-Phospho-D-glycerate + NAD+ <=> 3-Phosphonooxypyruvate + NADH + H+ (R01513, EC 1.1.1.95). Catalysed by D-3-phosphoglycerate dehydrogenase / 2-oxoglutarate reductase: PHGDH (120855997).
* D-Ribose 5-phosphate <=> 5-Phospho-alpha-D-ribose 1-diphosphate. ATP + D-Ribose 5-phosphate <=> AMP + 5-Phospho-alpha-D-ribose 1-diphosphate (R01049, EC 2.7.6.1). Catalysed by ribose-phosphate pyrophosphokinase: PRPS1L1 (120878276), PRPS1 (120881369), PRPS2 (120882453).
* L-Pipecolate <=> (S)-2,3,4,5-Tetrahydropyridine-2-carboxylate. L-Pipecolate + Oxygen <=> (S)-2,3,4,5-Tetrahydropyridine-2-carboxylate + Hydrogen peroxide (R02204, EC 1.5.3.7). Catalysed by sarcosine oxidase / L-pipecolate oxidase: PIPOX (120866274).
* L-2-Aminoadipate 6-semialdehyde <=> L-2-Aminoadipate. L-2-Aminoadipate 6-semialdehyde + NAD+ + H2O <=> L-2-Aminoadipate + NADH + H+ (R03102, EC 1.2.1.31). Catalysed by aldehyde dehydrogenase family 7 member A1: ALDH7A1.
* L-2-Aminoadipate 6-semialdehyde <=> L-2-Aminoadipate. L-2-Aminoadipate 6-semialdehyde + NADP+ + H2O <=> L-2-Aminoadipate + NADPH + H+ (R03103, EC 1.2.1.31). Catalysed by aldehyde dehydrogenase family 7 member A1: ALDH7A1.
* L-Serine <=> 5,10-Methylenetetrahydromethanopterin. L-Serine + 5,6,7,8-Tetrahydromethanopterin <=> 5,10-Methylenetetrahydromethanopterin + Glycine + H2O (R09099, EC 2.1.2.1). Catalysed by glycine hydroxymethyltransferase: SHMT2, SHMT1.
* 2-Phospho-D-glycerate <=> 3-Phospho-D-glycerate (R01518, EC 5.4.2.11). Catalysed by 2,3-bisphosphoglycerate-dependent phosphoglycerate mutase: PGAM2 (120867909), PGAM1 (120873837), 120874473; bisphosphoglycerate/phosphoglycerate mutase: BPGM (120878223).
* alpha-D-Glucose 6-phosphate <=> beta-D-Fructose 6-phosphate (R02740, EC 5.3.1.9). Catalysed by glucose-6-phosphate isomerase: GPI.
* Homogentisate <=> 4-Maleylacetoacetate. Homogentisate + Oxygen <=> 4-Maleylacetoacetate (R02519, EC 1.13.11.5). Catalysed by homogentisate 1,2-dioxygenase: HGD (120871171).
* 4-Maleylacetoacetate <=> 4-Fumarylacetoacetate (R03181, EC 5.2.1.2). Catalysed by maleylacetoacetate isomerase: GSTZ1 (120852685).
* 3-Fumarylpyruvate <=> Fumarate + Pyruvate. 3-Fumarylpyruvate + H2O <=> Fumarate + Pyruvate (R01085, EC 3.7.1.5). Catalysed by acylpyruvate hydrolase: FAHD1 (120873116).
* Gentisate aldehyde <=> 2,5-Dihydroxybenzoate. 2,5-Dihydroxybenzoate + Hydrogen peroxide <=> Gentisate aldehyde + Oxygen + H2O (R02657, EC 1.2.3.1). Catalysed by aldehyde oxidase: 120854638.
* S-(Hydroxymethyl)glutathione <=> S-Formylglutathione. S-(Hydroxymethyl)glutathione + NAD+ <=> S-Formylglutathione + NADH + H+ (R06983, EC 1.1.1.284). Catalysed by S-(hydroxymethyl)glutathione dehydrogenase / alcohol dehydrogenase: 120861909.
* S-Formylglutathione <=> Formate. S-Formylglutathione + H2O <=> Formate + Glutathione (R00527, EC 3.1.2.12). Catalysed by S-formylglutathione hydrolase: 120879476, ESD (120883216).
* 5-Methyltetrahydrofolate <=> 5,10-Methylenetetrahydrofolate. 5-Methyltetrahydrofolate + NADP+ <=> 5,10-Methylenetetrahydrofolate + NADPH + H+ (R01224, EC 1.5.1.53). Catalysed by methylenetetrahydrofolate reductase (NADPH): MTHFR (120880227).
* D-Gluconic acid <=> 6-Phospho-D-gluconate. ATP + D-Gluconic acid <=> ADP + 6-Phospho-D-gluconate (R01737, EC 2.7.1.12). Catalysed by gluconokinase: 120860299, IDNK (120866649).
* Xanthine <=> Urate. Xanthine + NAD+ + H2O <=> Urate + NADH + H+ (R02103, EC 1.17.1.4). Catalysed by xanthine dehydrogenase/oxidase: XDH (120851644).
* Urate <=> 5-Hydroxyisourate. Urate + Oxygen + H2O <=> 5-Hydroxyisourate + Hydrogen peroxide (R02106, EC 1.7.3.3). Catalysed by urate oxidase: 120856945.
* 5-Hydroxyisourate <=> 5-Hydroxy-2-oxo-4-ureido-2,5-dihydro-1H-imidazole-5-carboxylate. 5-Hydroxyisourate + H2O <=> 5-Hydroxy-2-oxo-4-ureido-2,5-dihydro-1H-imidazole-5-carboxylate (R06601, EC 3.5.2.17). Catalysed by 5-hydroxyisourate hydrolase: 120872924.
* Allantoate <=> (S)-Ureidoglycolate + Urea. Allantoate + H2O <=> (S)-Ureidoglycolate + Urea (R02422, EC 3.5.3.4). Catalysed by allantoicase: ALLC (120862809).
* Ammonia <=> L-Glutamine. ATP + L-Glutamate + Ammonia <=> ADP + Orthophosphate + L-Glutamine (R00253, EC 6.3.1.2). Catalysed by glutamine synthetase: 120865484, GLUL (120880488).
* 1,3,7-Trimethyluric acid <=> 3,6,8-Trimethylallantoin. 1,3,7-Trimethyluric acid + Oxygen + 2 H2O <=> 3,6,8-Trimethylallantoin + CO2 + Hydrogen peroxide (R07981, EC 1.7.3.3). Catalysed by urate oxidase: 120856945.
* 3'-Phosphoadenylyl sulfate <=> Adenylyl sulfate. 3'-Phosphoadenylyl sulfate + H2O <=> Adenylyl sulfate + Orthophosphate (R00508, EC 3.1.3.7). Catalysed by 3'(2'), 5'-bisphosphate nucleotidase: BPNT1 (120880121); Golgi-resident PAP phosphatase: BPNT2 (120878595).
* Sulfite <=> Sulfate. Sulfite + Oxygen + H2O <=> Sulfate + Hydrogen peroxide (R00533, EC 1.8.3.1). Catalysed by sulfite oxidase: SUOX (120857424).
* Hydrogen sulfide <=> S-Sulfanylglutathione. Hydrogen sulfide + Glutathione + Quinone <=> S-Sulfanylglutathione + Hydroquinone (R11929, EC 1.8.5.8). Catalysed by eukaryotic sulfide quinone oxidoreductase: SQOR (120852946), 120853154.
* S-Sulfanylglutathione <=> Sulfite. S-Sulfanylglutathione + Oxygen + H2O <=> Glutathione + Sulfite (R08678, EC 1.13.11.18). Catalysed by sulfur dioxygenase: ETHE1 (120872324).
* Methanethiol <=> Hydrogen sulfide. Methanethiol + Oxygen + H2O <=> Hydrogen sulfide + Formaldehyde + Hydrogen peroxide (R01851, EC 1.8.3.4). Catalysed by methanethiol oxidase: SELENBP1 (120855878).
* Thiosulfate <=> Sulfite. Thiosulfate + Cyanide ion <=> Sulfite + Thiocyanate (R01931, EC 2.8.1.1). Catalysed by thiosulfate/3-mercaptopyruvate sulfurtransferase: 120858564, 120858565, 120861189.
* Carbamoyl phosphate <=> Ammonia + CO2. 2 ATP + Ammonia + CO2 + H2O <=> 2 ADP + Orthophosphate + Carbamoyl phosphate (R00149, EC 6.3.4.16). Catalysed by carbamoyl-phosphate synthase (ammonia): CPS1 (120854532).
* D-Glucose 1-phosphate <=> UDP-glucose. UTP + D-Glucose 1-phosphate <=> Diphosphate + UDP-glucose (R00289, EC 2.7.7.9). Catalysed by UTP--glucose-1-phosphate uridylyltransferase: UGP2 (120851333).
* UDP-glucose <=> UDP-glucuronate. UDP-glucose + H2O + 2 NAD+ <=> UDP-glucuronate + 2 NADH + 2 H+ (R00286, EC 1.1.1.22). Catalysed by UDPglucose 6-dehydrogenase: UGDH (120862047).
* O-Phospho-L-serine <=> L-Serine. O-Phospho-L-serine + H2O <=> L-Serine + Orthophosphate (R00582, EC 3.1.3.3). Catalysed by phosphoserine phosphatase: PSPH (120877881).
* Ethanol <=> Acetaldehyde. Ethanol + NADP+ <=> Acetaldehyde + NADPH + H+ (R00746, EC 1.1.1.2). Catalysed by alcohol dehydrogenase (NADP+): AKR1A1 (120856235).
* Ethanol <=> Acetaldehyde. Ethanol + NAD+ <=> Acetaldehyde + NADH + H+ (R00754, EC 1.1.1.1). Catalysed by S-(hydroxymethyl)glutathione dehydrogenase / alcohol dehydrogenase: 120861909.
* D-Fructose <=> D-Fructose 1-phosphate. ATP + D-Fructose <=> ADP + D-Fructose 1-phosphate (R00866, EC 2.7.1.3). Catalysed by ketohexokinase: KHK (120851570).
* D-Fructose 1-phosphate <=> Glycerone phosphate. D-Fructose 1-phosphate <=> Glycerone phosphate + D-Glyceraldehyde (R02568, EC 4.1.2.13). Catalysed by fructose-bisphosphate aldolase, class I: ALDOB, ALDOC, ALDOA.
* alpha-D-Glucose <=> beta-D-Glucose (R01602, EC 5.1.3.3). Catalysed by aldose 1-epimerase: GALM (120851687).
* D-Glucono-1,5-lactone <=> D-Gluconic acid. D-Glucono-1,5-lactone + H2O <=> D-Gluconic acid (R01519, EC 3.1.1.17). Catalysed by gluconolactonase: RGN (120882064).
* beta-D-Glucose <=> beta-D-Glucose 6-phosphate. ATP + beta-D-Glucose <=> ADP + beta-D-Glucose 6-phosphate (R01600, EC 2.7.1.1, 2.7.1.2). Catalysed by hexokinase: HK2 (120851230), HK3 (120863872), HK1 (120865186), HKDC1 (120865189); glucokinase: GCK (120877500).
* beta-D-Glucose <=> beta-D-Glucose 6-phosphate. beta-D-Glucose + ADP <=> beta-D-Glucose 6-phosphate + AMP (R09086, EC 2.7.1.147). Catalysed by ADP-dependent glucokinase: ADPGK (120853510).
* alpha-D-Glucose <=> alpha-D-Glucose 6-phosphate. ATP + alpha-D-Glucose <=> ADP + alpha-D-Glucose 6-phosphate (R01786, EC 2.7.1.1, 2.7.1.2). Catalysed by hexokinase: HK2, HK3, HK1, HKDC1; glucokinase: GCK.
* alpha-D-Glucose <=> alpha-D-Glucose 6-phosphate. alpha-D-Glucose + ADP <=> alpha-D-Glucose 6-phosphate + AMP (R09085, EC 2.7.1.147). Catalysed by ADP-dependent glucokinase: ADPGK.
* D-Glucose 1-phosphate <=> alpha-D-Glucose 6-phosphate (R00959, EC 5.4.2.2). Catalysed by phosphoglucomutase: PGM1 (120857046); phosphoglucomutase / phosphopentomutase: PGM2 (120862027).
* Butanoyl-CoA <=> Crotonoyl-CoA. Butanoyl-CoA + FAD <=> FADH2 + Crotonoyl-CoA (R01175, EC 1.3.8.1). Catalysed by butyryl-CoA dehydrogenase: ACADS (120871162).
* Benzoyl phosphate <=> Benzoate. Benzoyl phosphate + H2O <=> Benzoate + Orthophosphate (R01421, EC 3.6.1.7). Catalysed by acylphosphatase: ACYP2 (120851815), ACYP1 (120852711), 120874724.
* Pyridoxal <=> 4-Pyridoxate. Pyridoxal + Oxygen + H2O <=> 4-Pyridoxate + Hydrogen peroxide (R01709, EC 1.2.3.1). Catalysed by aldehyde oxidase: 120854638.
* Pyridoxamine <=> Pyridoxal. Pyridoxamine + H2O + Oxygen <=> Pyridoxal + Ammonia + Hydrogen peroxide (R01710, EC 1.4.3.5). Catalysed by pyridoxamine 5'-phosphate oxidase: PNPO (120867272).
* Pyridoxine <=> Pyridoxal. Pyridoxine + Oxygen <=> Pyridoxal + Hydrogen peroxide (R01711, EC 1.4.3.5). Catalysed by pyridoxamine 5'-phosphate oxidase: PNPO.
* L-Threonine <=> Glycine. L-Threonine <=> Glycine + Acetaldehyde (R00751, EC 4.1.2.48). Catalysed by threonine aldolase: 120866818.
* (S)-Lactate <=> Pyruvate. (S)-Lactate + NAD+ <=> Pyruvate + NADH + H+ (R00703, EC 1.1.1.27). Catalysed by L-lactate dehydrogenase: LDHB (120858930), LDHAL6B (120862783), 120870260, 120874331, 120874332.
* epsilon-Caprolactone <=> 6-Hydroxyhexanoic acid. epsilon-Caprolactone + H2O <=> 6-Hydroxyhexanoic acid (R03751, EC 3.1.1.17). Catalysed by gluconolactonase: RGN.
* 6-Hydroxyhexanoic acid <=> Adipate semialdehyde. 6-Hydroxyhexanoic acid + NADP+ <=> Adipate semialdehyde + NADPH + H+ (R05231, EC 1.1.1.2). Catalysed by alcohol dehydrogenase (NADP+): AKR1A1.
* 3-Hydroxy-3-(4-methylpent-3-en-1-yl)glutaryl-CoA <=> 7-Methyl-3-oxo-6-octenoyl-CoA. 3-Hydroxy-3-(4-methylpent-3-en-1-yl)glutaryl-CoA <=> 7-Methyl-3-oxo-6-octenoyl-CoA + Acetate (R08090, EC 4.1.3.4). Catalysed by hydroxymethylglutaryl-CoA lyase: HMGCL (120855066), HMGCLL1 (120869880).
* 3-Hydroxy-5-methylhex-4-enoyl-CoA <=> 5-Methyl-3-oxo-4-hexenoyl-CoA. 3-Hydroxy-5-methylhex-4-enoyl-CoA + NAD+ <=> 5-Methyl-3-oxo-4-hexenoyl-CoA + NADH + H+ (R08094, EC 1.1.1.35). Catalysed by 3-hydroxyacyl-CoA dehydrogenase: HADH, 120862679.
* O-Phospho-L-serine <=> 3-Phosphonooxypyruvate. O-Phospho-L-serine + 2-Oxoglutarate <=> 3-Phosphonooxypyruvate + L-Glutamate (R04173, EC 2.6.1.52). Catalysed by phosphoserine aminotransferase: PSAT1 (120876192).
* Protoanemonin <=> cis-Acetylacrylate. Protoanemonin + H2O <=> cis-Acetylacrylate (R05510, EC 3.1.1.45). Catalysed by carboxymethylenebutenolidase: CMBL (120879494).
* cis-4-Carboxymethylenebut-2-en-4-olide <=> 2-Maleylacetate. cis-4-Carboxymethylenebut-2-en-4-olide + H2O <=> 2-Maleylacetate (R03893, EC 3.1.1.45). Catalysed by carboxymethylenebutenolidase: CMBL.
* Chloroacetaldehyde <=> Chloroacetic acid. Chloroacetaldehyde + NAD+ + H2O <=> Chloroacetic acid + NADH + H+ (R05286, EC 1.2.1.3). Catalysed by aldehyde dehydrogenase (NAD+): ALDH1B1, ALDH3A2, ALDH2, ALDH16A1.
* trans-3-Chloro-2-propene-1-ol <=> trans-3-Chloroallyl aldehyde. trans-3-Chloro-2-propene-1-ol + NAD+ <=> trans-3-Chloroallyl aldehyde + NADH + H+ (R05233, EC 1.1.1.1). Catalysed by S-(hydroxymethyl)glutathione dehydrogenase / alcohol dehydrogenase: 120861909.
* trans-3-Chloroallyl aldehyde <=> trans-3-Chloroacrylic acid. trans-3-Chloroallyl aldehyde + H2O <=> trans-3-Chloroacrylic acid + 2 H+ (R05237, EC 1.2.1.3). Catalysed by aldehyde dehydrogenase (NAD+): ALDH1B1, ALDH3A2, ALDH2, ALDH16A1.
* cis-3-Chloro-2-propene-1-ol <=> cis-3-Chloroallyl aldehyde. cis-3-Chloro-2-propene-1-ol + NAD+ <=> cis-3-Chloroallyl aldehyde + NADH + H+ (R05234, EC 1.1.1.1). Catalysed by S-(hydroxymethyl)glutathione dehydrogenase / alcohol dehydrogenase: 120861909.
* cis-3-Chloroallyl aldehyde <=> cis-3-Chloroacrylic acid. cis-3-Chloroallyl aldehyde + H2O <=> cis-3-Chloroacrylic acid + 2 H+ (R05238, EC 1.2.1.3). Catalysed by aldehyde dehydrogenase (NAD+): ALDH1B1, ALDH3A2, ALDH2, ALDH16A1.
* Phenylacetaldehyde <=> Phenylacetic acid. Phenylacetaldehyde + NAD+ + H2O <=> Phenylacetic acid + NADH + H+ (R02536, EC 1.2.1.5). Catalysed by aldehyde dehydrogenase (NAD(P)+): ALDH3A1, 120874789, ALDH3B1.
* Phenylacetaldehyde <=> Phenylacetic acid. Phenylacetaldehyde + NADP+ + H2O <=> Phenylacetic acid + NADPH + H+ (R02537, EC 1.2.1.5). Catalysed by aldehyde dehydrogenase (NAD(P)+): ALDH3A1, 120874789, ALDH3B1.
* cis-2-Chloro-4-carboxymethylenebut-2-en-1,4-olide <=> 2-Chloromaleylacetate. cis-2-Chloro-4-carboxymethylenebut-2-en-1,4-olide + H2O <=> 2-Chloromaleylacetate (R05511, EC 3.1.1.45). Catalysed by carboxymethylenebutenolidase: CMBL.
* trans-4-Carboxymethylenebut-2-en-4-olide <=> 2-Maleylacetate. trans-4-Carboxymethylenebut-2-en-4-olide + H2O <=> 2-Maleylacetate (R06838, EC 3.1.1.45). Catalysed by carboxymethylenebutenolidase: CMBL.
* 2,5-Dichloro-carboxymethylenebut-2-en-4-olide <=> 2,5-Dichloro-4-oxohex-2-enedioate. 2,5-Dichloro-carboxymethylenebut-2-en-4-olide + H2O <=> 2,5-Dichloro-4-oxohex-2-enedioate (R06835, EC 3.1.1.45). Catalysed by carboxymethylenebutenolidase: CMBL.
* 1-Hydroxymethylnaphthalene <=> 1-Naphthaldehyde. 1-Hydroxymethylnaphthalene + NAD+ <=> 1-Naphthaldehyde + NADH + H+ (R06917, EC 1.1.1.1). Catalysed by S-(hydroxymethyl)glutathione dehydrogenase / alcohol dehydrogenase: 120861909.
* (2-Naphthyl)methanol <=> 2-Naphthaldehyde. (2-Naphthyl)methanol + NAD+ <=> 2-Naphthaldehyde + NADH + H+ (R06927, EC 1.1.1.1). Catalysed by S-(hydroxymethyl)glutathione dehydrogenase / alcohol dehydrogenase: 120861909.
* 2,4-Diamino-6-nitrotoluene <=> 4-Acetamido-2-amino-6-nitrotoluene. 2,4-Diamino-6-nitrotoluene + Acetyl-CoA <=> 4-Acetamido-2-amino-6-nitrotoluene + CoA (R08036, EC 2.3.1.5). Catalysed by arylamine N-acetyltransferase: NAT1 (120865875).
* 5-Fluoromuconolactone <=> 2-Maleylacetate. 5-Fluoromuconolactone + H2O <=> 2-Maleylacetate + Hydrofluoric acid (R08120, EC 3.1.1.45). Catalysed by carboxymethylenebutenolidase: CMBL.
* 4-Fluoromuconolactone <=> 2-Maleylacetate. 4-Fluoromuconolactone + H2O <=> 2-Maleylacetate + Hydrofluoric acid (R08121, EC 3.1.1.45). Catalysed by carboxymethylenebutenolidase: CMBL.
* L-Fucose <=> L-Fucono-1,5-lactone. L-Fucose + NAD+ <=> L-Fucono-1,5-lactone + NADH + H+ (R08926, EC 1.1.1.122). Catalysed by D-threo-aldose 1-dehydrogenase: HSD17B14 (120872169).
* L-Fuconate <=> 2-Dehydro-3-deoxy-L-fuconate. L-Fuconate <=> 2-Dehydro-3-deoxy-L-fuconate + H2O (R03688, EC 4.2.1.68). Catalysed by L-fuconate dehydratase: ENOSF1 (120881110).
* 2,3,5-Trichlorodienelactone <=> 2,3,5-Trichloromaleylacetate. 2,3,5-Trichlorodienelactone + H2O <=> 2,3,5-Trichloromaleylacetate (R09136, EC 3.1.1.45). Catalysed by carboxymethylenebutenolidase: CMBL.
* 3-Chloro-2-methyldienelactone <=> 3-Chloro-2-methylmaleylacetate. 3-Chloro-2-methyldienelactone + H2O <=> 3-Chloro-2-methylmaleylacetate (R09220, EC 3.1.1.45). Catalysed by carboxymethylenebutenolidase: CMBL.
* 2-Chloro-5-methyl-cis-dienelactone <=> 2-Chloro-5-methylmaleylacetate. 2-Chloro-5-methyl-cis-dienelactone + H2O <=> 2-Chloro-5-methylmaleylacetate (R09222, EC 3.1.1.45). Catalysed by carboxymethylenebutenolidase: CMBL.

Other genes on the map
* AMACR (120879322): alpha-methylacyl-CoA racemase [K01796; EC 5.1.99.4]
* FUOM (120873817): L-fucose mutarotase [K02431; EC 5.1.3.29]
* PDHX (120876874): dihydrolipoamide dehydrogenase-binding protein of pyruvate dehydrogenase complex [K13997]

Name of this pathway: Microbial metabolism in diverse environments - Oryx dammah (scimitar-horned oryx)
KEGG pathway oda01120
Class: Pathway map

Modules complete in this genome
* Pentose phosphate pathway (Pentose phosphate cycle) (M00004)
* Pentose phosphate pathway, oxidative phase, glucose-6P => ribulose-5P (M00006)
* Pentose phosphate pathway, non-oxidative phase, fructose-6P => ribose-5P (M00007)
